One subsystem of Pelethosoma_merdigallinarum_corn_gapFilled_adapted (ParkinsonLab/Chicken_microbiome), a genome-scale metabolic model of an organism or community that the file does not name: 3 reactions and 1 gene.
The model file names no subsystems; reactions are grouped by the subsystem or pathway that their identifiers have in BiGG, VMH, KEGG or MetaCyc, so a group may be only a fragment of its pathway.

1. UDPglucose 4-epimerase, EC 5.1.3.2
   UDP-glucose <-> UDP-galactose  (cytosol)
   Genes: k141_371_9435_10427
   MetaNetX MNXR105057

2. UDP-N-acetyl-D-glucosamine 4-epimerase, EC 5.1.3.7
   UDP-N-acetylglucosamine <-> UDP-N-acetyl-D-galactosamine  (cytosol)
   Genes: k141_371_9435_10427
   KEGG R00418; MetaNetX MNXR105027

3. dTDPglucose 4-epimerase, EC 5.1.3.2
   dTDPglucose <-> dTDP-galactose  (cytosol)
   Genes: k141_371_9435_10427
   KEGG R02984; MetaNetX MNXR107867

Subsystem: UDP-alpha-D-galactose biosynthesis